AGORA2 Clostridium botulinum B1 str Okra: Peptide metabolism
Organism: Clostridium botulinum B1 str Okra
18 reactions and 9 genes.

1. Hydrolysis of L-alanyl-L-aspartate (ALAASP1c), EC 3.4.11.23
   L-alanyl-L-aspartate + Water <=> L-alanine + L-aspartate  (cytosol)
   Genes: (CLD_RS17680 or CLD_RS18375 or WP_003400982.1) or (CLD_RS10095 or CLD_RS02040) or (CLD_RS07325 or CLD_RS14560 or CLD_RS11275) or CLD_RS17560

2. Hydrolysis of L-alanyl-L-glutamine (ALAGLN1c), EC 3.4.11.23
   L-alanyl-L-glutamine + Water <=> L-alanine + L-glutamine  (cytosol)
   Genes: (WP_003400982.1 or CLD_RS18375 or CLD_RS17680) or (CLD_RS10095 or CLD_RS02040) or (CLD_RS07325 or CLD_RS14560 or CLD_RS11275) or CLD_RS17560

3. Hydrolysis of L-alanyl-L-glutamate (ALAGLU1c), EC 3.4.11.23
   L-alanyl-L-glutamate + Water <=> L-alanine + L-glutamate  (cytosol)
   Genes: (WP_003400982.1 or CLD_RS18375 or CLD_RS17680) or (CLD_RS02040 or CLD_RS10095) or (CLD_RS14560 or CLD_RS07325 or CLD_RS11275) or CLD_RS17560

4. Hydrolysis of L-alanylglycine (ALAGLY1c), EC 3.4.11.23
   L-alanylglycine + Water <=> L-alanine + Glycine  (cytosol)
   Genes: (WP_003400982.1 or CLD_RS18375 or CLD_RS17680) or (CLD_RS10095 or CLD_RS02040) or (CLD_RS07325 or CLD_RS14560 or CLD_RS11275) or CLD_RS17560

5. Hydrolysis of L-alanyl-L-histidine (ALAHIS1c), EC 3.4.11.23
   L-alanyl-L-histidine + Water <=> L-alanine + L-histidine  (cytosol)
   Genes: (CLD_RS17680 or CLD_RS18375 or WP_003400982.1) or (CLD_RS10095 or CLD_RS02040) or (CLD_RS11275 or CLD_RS14560 or CLD_RS07325) or CLD_RS17560

6. Hydrolysis of L-alanyl-L-leucine (ALALEU1c), EC 3.4.11.23
   L-alanyl-L-leucine + Water <=> L-alanine + L-leucine  (cytosol)
   Genes: (WP_003400982.1 or CLD_RS18375 or CLD_RS17680) or (CLD_RS02040 or CLD_RS10095) or (CLD_RS07325 or CLD_RS14560 or CLD_RS11275) or CLD_RS17560

7. Hydrolysis of L-alanyl-L-threonine (ALATHR1c), EC 3.4.11.23
   L-alanyl-L-threonine + Water <=> L-alanine + L-threonine  (cytosol)
   Genes: (WP_003400982.1 or CLD_RS18375 or CLD_RS17680) or (CLD_RS10095 or CLD_RS02040) or (CLD_RS11275 or CLD_RS07325 or CLD_RS14560) or CLD_RS17560

8. Hydrolysis of L-methionyl-L-alanine (METALA1c), EC 3.4.11.23
   Water + L-methionyl-L-alanine <=> L-alanine + L-methionine  (cytosol)
   Genes: (CLD_RS18375 or CLD_RS17680 or WP_003400982.1) or (CLD_RS10095 or CLD_RS02040) or (CLD_RS11275 or CLD_RS07325 or CLD_RS14560) or CLD_RS17560

9. Hydrolysis of Glycyl-L-methionine (GLYMET1c), EC 3.4.11.23
   Glycyl-L-methionine + Water <=> Glycine + L-methionine  (cytosol)
   Genes: (CLD_RS17680 or CLD_RS18375 or WP_003400982.1) or (CLD_RS10095 or CLD_RS02040) or (CLD_RS07325 or CLD_RS14560 or CLD_RS11275) or CLD_RS17560

10. Hydrolysis of Glycyl-L-asparagine (GLYASN1c), EC 3.4.11.23
   Glycyl-L-asparagine + Water <=> L-asparagine + Glycine  (cytosol)
   Genes: (WP_003400982.1 or CLD_RS17680 or CLD_RS18375) or (CLD_RS10095 or CLD_RS02040) or (CLD_RS11275 or CLD_RS14560 or CLD_RS07325) or CLD_RS17560

11. Hydrolysis of Glycyl-L-aspartate (GLYASP1c), EC 3.4.11.23
   Glycyl-L-aspartate + Water <=> L-aspartate + Glycine  (cytosol)
   Genes: (CLD_RS17680 or CLD_RS18375 or WP_003400982.1) or (CLD_RS02040 or CLD_RS10095) or (CLD_RS07325 or CLD_RS14560 or CLD_RS11275) or CLD_RS17560

12. Hydrolysis of Glycyl-L-glutamine (GLYGLN1c), EC 3.4.11.23
   Glycyl-L-glutamine + Water <=> L-glutamine + Glycine  (cytosol)
   Genes: (WP_003400982.1 or CLD_RS18375 or CLD_RS17680) or (CLD_RS02040 or CLD_RS10095) or (CLD_RS11275 or CLD_RS14560 or CLD_RS07325) or CLD_RS17560

13. Hydrolysis of Glycyl-L-glutamate (GLYGLU1c), EC 3.4.11.23
   Glycyl-L-glutamate + Water <=> L-glutamate + Glycine  (cytosol)
   Genes: (WP_003400982.1 or CLD_RS18375 or CLD_RS17680) or (CLD_RS10095 or CLD_RS02040) or (CLD_RS07325 or CLD_RS14560 or CLD_RS11275) or CLD_RS17560

14. Hydrolysis of Glycylleucine (GLYLEUHYDROc), EC 3.4.11.2
   Glycylleucine + Water <=> Glycine + L-leucine  (cytosol)
   Genes: (CLD_RS17680 or CLD_RS18375 or WP_003400982.1) or (CLD_RS02040 or CLD_RS10095) or (CLD_RS14560 or CLD_RS07325 or CLD_RS11275) or CLD_RS17560

15. Hydrolysis of Glycylphenylalanine (GLYPHEHYc), EC 3.4.11.2
   Glycylphenylalanine + Water <=> Glycine + L-phenylalanine  (cytosol)
   Genes: (CLD_RS18375 or CLD_RS17680 or WP_003400982.1) or (CLD_RS02040 or CLD_RS10095) or (CLD_RS11275 or CLD_RS14560 or CLD_RS07325) or CLD_RS17560

16. Hydrolysis of Prolylglycine (GLYPROPRO1c), EC 3.4.13.18
   Glycylproline + Water <=> Glycine + L-proline  (cytosol)
   Genes: (WP_003400982.1 or CLD_RS18375 or CLD_RS17680) or (CLD_RS10095 or CLD_RS02040) or (CLD_RS11275 or CLD_RS14560 or CLD_RS07325) or CLD_RS17560

17. Hydrolysis of Glycyl-L-tyrosine (GLYTYR1c), EC 3.4.11.23
   Glycyl-L-tyrosine + Water <=> Glycine + L-tyrosine  (cytosol)
   Genes: (CLD_RS17680 or CLD_RS18375 or WP_003400982.1) or (CLD_RS10095 or CLD_RS02040) or (CLD_RS07325 or CLD_RS14560 or CLD_RS11275) or CLD_RS17560

18. Gly-Cys aminopeptidase (AMPTASEGC)
   Gly-Cys + Water => L-cysteine + Glycine  (cytosol)
   Genes: (WP_003400982.1 or CLD_RS17680 or CLD_RS18375) or (CLD_RS10095 or CLD_RS02040) or (CLD_RS07325 or CLD_RS14560 or CLD_RS11275) or CLD_RS17560

Genes: CLD_RS17680, CLD_RS18375, WP_003400982.1, CLD_RS10095, CLD_RS02040, CLD_RS07325, CLD_RS14560, CLD_RS11275, CLD_RS17560